Fatty Acid Degradation in an organism or community that the file does not name
Subsystem of 1496.3129.PATRIC.KEGGprot.bhi (csbl/cdifficile_diet_interactions), a genome-scale metabolic model of an organism or community that the file does not name. It holds 8 reactions and 17 genes.
The model file names no subsystems; reactions are grouped by the subsystem or pathway that their identifiers have in BiGG, VMH, KEGG or MetaCyc, so a group may be only a fragment of its pathway.
Gene identifiers with a prefix, such as phy:AJ81_06075, appear to be sequence matches in KEGG and can belong to other species.

reaction | equation | compartment | EC | gene rule | PMID
rxn05871_c: primary_alcohol:NAD+ oxidoreductase | 1-Alcohol + NAD <=> RCHO + NADH + H+ | cytosol | 1.1.1.1, 1.1.1.71 | phy:AJ81_06075 or cdf:CD630_03340 or pdc:CDIF630_03291 or toc:Toce_0214 or pdc:CDIF630_03250 | -
rxn15053_c: Aldehyde:NAD+ oxidoreductase | H2O + NAD + RCHO <=> Fatty acid + NADH + 2 H+ | cytosol | 1.2.1.3, 1.2.1.5 | cdf:CD630_22060 | -
rxn31210_c: Acetyl-Coa C-Acyltransferase, Putative / 3-Ketoacyl-Coa Thiolase, Putative | 2 Acetyl-CoA <=> Acetoacetyl-CoA + CoA | cytosol | 2.3.1.9 | cdf:CD630_26760 or cdf:CD630_10590 or cdf:CD630_29700 | -
rxn31412_c: Butanoyl-CoA:oxygen 2-oxidoreductase | FAD + Butyryl-CoA <=> Crotonyl-CoA + FADH2 | cytosol | 1.3.3.6, 1.3.8.1, 1.3.99.- | ctc:CTC_01387 or psyt:DSAG12_01122 or nth:Nther_1881 or cdf:CD630_10540 or fnu:FN1424 or acac:EYQ97_00785 | -
rxn34630_c: Probable Enoyl-Coa Hydratase/Isomerase | Crotonyl-CoA + H2O <=> (S)-3-Hydroxybutyryl-CoA | cytosol | 4.2.1.-, 4.2.1.17, 4.2.1.55 | cdc:CD196_0934 or pdc:CDIF630_00919 | -
rxn31441_c: Lauroyl-CoA:(acceptor) 2,3-oxidoreductase | (2E)-Dodecenoyl-CoA + FADH2 => Lauroyl-CoA + FAD | cytosol | 1.3.3.6, 1.3.99.-, 1.3.99.13 | psyt:DSAG12_01122 | -
rxn31439_c: Octanoyl-CoA:oxygen 2-oxidoreductase | (2E)-Octenoyl-CoA + FADH2 => Octanoyl-CoA + FAD | cytosol | 1.3.3.6, 1.3.99.-, 1.3.99.13 | psyt:DSAG12_01122 | -
rxn31451_c: Decanoyl-CoA:(acceptor) 2,3-oxidoreductase | (2E)-Decenoyl-CoA + FADH2 => Decanoyl-CoA + FAD | cytosol | 1.3.3.6, 1.3.99.-, 1.3.99.13 | psyt:DSAG12_01122 | -

Genes: cdc:CD196_0934, pdc:CDIF630_00919, phy:AJ81_06075, cdf:CD630_03340, pdc:CDIF630_03291, toc:Toce_0214, pdc:CDIF630_03250, cdf:CD630_26760, cdf:CD630_10590, cdf:CD630_29700, ctc:CTC_01387, psyt:DSAG12_01122, nth:Nther_1881, cdf:CD630_10540, fnu:FN1424, acac:EYQ97_00785, cdf:CD630_22060